AGORA2 Bacteroides nov ERR1022359: Glutamate metabolism
Organism: Bacteroides nov ERR1022359
6 reactions and 8 genes.

1. glutamate racemase (GLUR), EC 5.1.1.3
   D-Glutamate <=> L-glutamate  (cytosol)
   Genes: ERR1022359.contigs.RAST.CDS.1146
   MetaNetX MNXR31606

2. Glutamine Synthetase (GLNS), EC 6.3.1.2
   ATP + L-glutamate + Ammonium => ADP + L-glutamine + H+ + phosphate  (cytosol)
   Genes: ERR1022359.contigs.RAST.CDS.2678 or ERR1022359.contigs.RAST.CDS.2259
   Rhea 16172; KEGG R00253; MetaNetX MNXR100024

3. glutaminase (GLUN), EC 1.4.1.13, 1.4.7.1, 3.5.1.2, 3.5.1.38, 4.3.3.6, 6.3.4.2, 6.3.5.2, 6.3.5.4, 6.3.5.5
   L-glutamine + H2O => L-glutamate + Ammonium  (cytosol)
   Genes: ERR1022359.contigs.RAST.CDS.2121
   Rhea 15892; KEGG R00256; MetaNetX MNXR100030

4. glutamate dehydrogenase (NAD) (GLUDxi), EC 1.4.1.4
   L-glutamate + H2O + NAD+ => 2-Oxoglutarate + H+ + NADH + Ammonium  (cytosol)
   Genes: ERR1022359.contigs.RAST.CDS.136
   MetaNetX MNXR82979

5. glutamate dehydrogenase (NADP) (GLUDy), EC 1.4.1.4
   L-glutamate + H2O + NADP+ <=> 2-Oxoglutarate + H+ + NADPH + Ammonium  (cytosol)
   Genes: ERR1022359.contigs.RAST.CDS.1271 or ERR1022359.contigs.RAST.CDS.136
   MetaNetX MNXR82980

6. L-Glutamate:NADP+ oxidoreductase (transaminating) (GLUOX), EC 1.4.1.13
   2 L-glutamate + NADP+ <=> 2-Oxoglutarate + L-glutamine + H+ + NADPH  (cytosol)
   Genes: ERR1022359.contigs.RAST.CDS.118 and ERR1022359.contigs.RAST.CDS.119
   MetaNetX MNXR31609